Pathway: C5-Branched dibasic acid metabolism - Sphingopyxis sp. QXT-31
KEGG pathway sphq00660
Organism: Sphingopyxis sp. QXT-31 (Prokaryotes > Bacteria > Alphaproteobacteria > Sphingopyxis)
Projected from a reference pathway through KEGG orthologs, so not all of it need apply to this organism.
Class: Metabolism > Carbohydrate metabolism

[Isoleucine biosynthesis, pyruvate => 2-oxobutanoate (module M00535, partly present)]
(1) Pyruvate => (R)-2-Methylmalate. Reaction R07399. No gene is listed for this step.
(2) (R)-2-Methylmalate <=> 2-Methylmaleate. (R)-2-Methylmalate <=> 2-Methylmaleate + H2O (R03896, EC 4.2.1.35). Catalysed by 3-isopropylmalate/(R)-2-methylmalate dehydratase large subunit: BWQ93_06800, BWQ93_12495; 3-isopropylmalate/(R)-2-methylmalate dehydratase small subunit: BWQ93_06795, BWQ93_12500.
(3) 2-Methylmaleate <=> D-erythro-3-Methylmalate. 2-Methylmaleate + H2O <=> D-erythro-3-Methylmalate (R03898, EC 4.2.1.35). Catalysed by 3-isopropylmalate/(R)-2-methylmalate dehydratase large subunit: BWQ93_06800, BWQ93_12495; 3-isopropylmalate/(R)-2-methylmalate dehydratase small subunit: BWQ93_06795, BWQ93_12500.
(4) D-erythro-3-Methylmalate <=> 2-Oxobutanoate. 2-Oxobutanoate + CO2 + NADH + H+ <=> D-erythro-3-Methylmalate + NAD+ (R00994, EC 1.1.1.85). Catalysed by 3-isopropylmalate dehydrogenase: BWQ93_06290.

[Further reactions]
* Pyruvate => (S)-2-Acetolactate. (S)-2-Acetolactate + CO2 <=> 2 Pyruvate (R00226, EC 2.2.1.6). Catalysed by acetolactate synthase I/II/III large subunit: BWQ93_01505, BWQ93_09390, BWQ93_20000; acetolactate synthase I/III small subunit: BWQ93_01495.
* Itaconate <=> Itaconyl-CoA. ATP + Itaconate + CoA <=> ADP + Orthophosphate + Itaconyl-CoA (R02404, EC 6.2.1.5). Catalysed by succinyl-CoA synthetase alpha subunit: BWQ93_11250; succinyl-CoA synthetase beta subunit: BWQ93_12900.
